One subsystem of output_orthofinder_from_LF82 (PaulineGHG/aucomana), a genome-scale metabolic model of an organism or community that the file does not name: 3 reactions and 3 genes.

reaction | equation | compartment | EC | gene rule | PMID
L-rhamnose isomerase | β-L-rhamnopyranose <-> keto-L-rhamnulose | cytosol | - | ECIAI1_4108 | -
Rhamnulokinase | L-rhamnulofuranose + ATP -> H+ + L-rhamnulose 1-phosphate + ADP | cytosol | - | ECIAI1_4109 | -
Rhamnulose-1-phosphate aldolase | L-rhamnulose 1-phosphate <-> (S)-lactaldehyde + glycerone phosphate | cytosol | - | ECIAI1_4107 | -

Genes: ECIAI1_4108, ECIAI1_4109, ECIAI1_4107

Subsystem: L-rhamnose degradation I